Galactose metabolism in an organism or community that the file does not name
Subsystem of 1124 (emmaatlls/git_repository_emma), a genome-scale metabolic model of an organism or community that the file does not name. It holds 6 reactions and 6 genes.
The model file names no subsystems; reactions are grouped by the subsystem or pathway that their identifiers have in BiGG, VMH, KEGG or MetaCyc, so a group may be only a fragment of its pathway.

1. Galactose-6-phosphate isomerase (GAL6PI)
   D-Galactose 6-phosphate <-> D-Tagatose 6-phosphate  (cytosol)
   Genes: NDLJNA_02257
   MetaNetX MNXR99928

2. CT6PT
   CTP + D-Tagatose 6-phosphate -> CDP + H+ + D-Tagatose 1,6-biphosphate  (cytosol)
   Genes: NDLJNA_03794

3. UT6PT
   D-Tagatose 6-phosphate + UTP -> H+ + D-Tagatose 1,6-biphosphate + UDP  (cytosol)
   Genes: NDLJNA_03794

4. Aldose 1-epimerase (galactose) (GALM2), EC 5.1.3.3
   Beta D-Galactose -> D-Galactose  (cytosol)
   Genes: NDLJNA_00294 or NDLJNA_02153
   Rhea 28675, 28676; MetaNetX MNXR99987

5. Galactose 1 phosphate uridylyltransferase (GALT), EC 2.7.7.10, 2.7.7.64
   Alpha-D-Galactose 1-phosphate + H+ + UTP <-> Diphosphate + UDPgalactose  (cytosol)
   Genes: NDLJNA_02162
   Rhea 14209, 14210; KEGG R00502; MetaNetX MNXR100014

6. Raffinose galactohydrolase (RAFGH), EC 3.2.1.22
   H2O + Raffinose -> D-Galactose + Sucrose  (cytosol)
   Genes: NDLJNA_01145
   KEGG R01103, R06070; MetaNetX MNXR103419

Genes: NDLJNA_03794, NDLJNA_02257, NDLJNA_00294, NDLJNA_02153, NDLJNA_02162, NDLJNA_01145